One subsystem of model_modified (SysBioChalmers/EnzymeConstrained_humanModels), a genome-scale metabolic model of Homo sapiens: 5 reactions and 3 genes.

1. HMR_4204, EC 2.7.6.2
   ATP + thiamin -> AMP + H+ + thiamin-PP  (cytosol)
   Genes: TPK1

2. HMR_4206, EC 2.7.6.2
   ATP + thiamin-PP -> ADP + thiamin-PPP  (cytosol)
   Genes: TPK1

3. HMR_4207, EC 3.6.1.28
   H2O + thiamin-PPP -> H+ + Pi + thiamin-PP  (cytosol)
   Genes: THTPA

4. HMR_4208, EC 3.6.1.15
   H2O + thiamin-PP -> H+ + Pi + thiamin-P  (cytosol)
   Genes: NTPCR

5. HMR_8744
   H2O + thiamin-PP -> H+ + Pi + thiamin-P  (mitochondria)
   Genes: NTPCR

Genes: TPK1, THTPA, NTPCR

Subsystem: Thiamine metabolism